# Sulfur metabolism - Rhodopseudomonas sp. P2A-2r
KEGG pathway rhor00920
Organism: Rhodopseudomonas sp. P2A-2r (Prokaryotes > Bacteria > Alphaproteobacteria > Rhodopseudomonas)
Projected from a reference pathway through KEGG orthologs, so not all of it need apply to this organism.
Only part of this genome's gene assignments is listed here.
Class: Metabolism > Energy metabolism

Assimilatory sulfate reduction, sulfate => H2S (module M00176, complete in this genome):
1. Sulfate <=> Adenylyl sulfate. ATP + Sulfate <=> Diphosphate + Adenylyl sulfate (R00529, EC 2.7.7.4). Catalysed by bifunctional enzyme CysN/CysC: cysC (ONR75_27200); sulfate adenylyltransferase subunit 2: cysD (ONR75_14450), ONR75_27195.
2. Adenylyl sulfate => 3'-Phosphoadenylyl sulfate. ATP + Adenylyl sulfate <=> ADP + 3'-Phosphoadenylyl sulfate (R00509, EC 2.7.1.25). Catalysed by bifunctional enzyme CysN/CysC: cysC.
3. 3'-Phosphoadenylyl sulfate => Sulfite. Thioredoxin + 3'-Phosphoadenylyl sulfate <=> Thioredoxin disulfide + Sulfite + Adenosine 3',5'-bisphosphate (R02021, EC 1.8.4.8). Catalysed by phosphoadenosine phosphosulfate reductase: ONR75_27170.
4. Sulfite <=> Hydrogen sulfide. Hydrogen sulfide + 3 NADP+ + 3 H2O <=> Sulfite + 3 NADPH + 3 H+ (R00858, EC 1.8.1.2). Catalysed by sulfite reductase (NADPH) flavoprotein alpha-component: ONR75_18720; sulfite reductase (NADPH) hemoprotein beta-component: ONR75_27180.

Cysteine biosynthesis, serine => cysteine (module M00021, complete in this genome):
1. L-Serine => O-Acetyl-L-serine. L-Serine + Acetyl-CoA <=> O-Acetyl-L-serine + CoA (R00586, EC 2.3.1.30). Catalysed by serine O-acetyltransferase: cysE (ONR75_06335), cysE (ONR75_13345).
2. O-Acetyl-L-serine + Hydrogen sulfide => L-Cysteine. O-Acetyl-L-serine + Hydrogen sulfide <=> L-Cysteine + Acetate (R00897, EC 2.5.1.47). Catalysed by cysteine synthase: ONR75_17415, cysK (ONR75_18930).

Dimethylsulfoniopropionate (DMSP) degradation, demethylation pathway, DMSP => methanethiol (module M00990, partly present):
1. S,S-Dimethyl-beta-propiothetin => 3-(Methylthio)propanoate. Reaction R10333.
2. 3-(Methylthio)propanoate => 3-(Methylthio)propanoyl-CoA. ATP + 3-(Methylthio)propanoate + CoA <=> AMP + Diphosphate + 3-(Methylthio)propanoyl-CoA (R10820, EC 6.2.1.44). Catalysed by 3-(methylthio)propionyl---CoA ligase: ONR75_08085, ONR75_17670.
3. 3-(Methylthio)propanoyl-CoA => 3-(Methylthio)acryloyl-CoA. 3-(Methylthio)propanoyl-CoA + Acceptor <=> 3-(Methylthio)acryloyl-CoA + Reduced acceptor (R11130, EC 1.3.99.41). Catalysed by 3-(methylsulfanyl)propanoyl-CoA dehydrogenase: ONR75_08285, ONR75_31655.
4. 3-(Methylthio)acryloyl-CoA => Methanethiol + Acetaldehyde. 3-(Methylthio)acryloyl-CoA + 2 H2O <=> Acetaldehyde + Methanethiol + CoA + CO2 (R10936, EC 4.2.1.155). Catalysed by (methylthio)acryloyl-CoA hydratase: ONR75_28360.

Further reactions:
* Thiosulfate => Tetrathionate. 2 Thiosulfate + 2 Ferricytochrome c <=> Tetrathionate + 2 Ferrocytochrome c (R00029, EC 1.8.2.2). Catalysed by thiosulfate dehydrogenase: ONR75_12530, ONR75_18060.
* Thiosulfate => Sulfate. Thiosulfate + 5 H2O + 8 Ferricytochrome c <=> 2 Sulfate + 8 Ferrocytochrome c + 10 H+ (R10151). Catalysed by L-cysteine S-thiosulfotransferase: soxA (ONR75_08960), soxA (ONR75_32065); L-cysteine S-thiosulfotransferase: soxX (ONR75_08955), soxX (ONR75_32050); S-sulfosulfanyl-L-cysteine sulfohydrolase: soxB (ONR75_08975); sulfane dehydrogenase subunit SoxC: soxC (ONR75_08980); sulfur-oxidizing protein SoxZ: soxZ (ONR75_08970), soxZ (ONR75_32060); S-disulfanyl-L-cysteine oxidoreductase SoxD: ONR75_08985.
* Hydrogen sulfide => Sulfur. Hydrogen sulfide + 2 Ferricytochrome c <=> Sulfur + 2 Ferrocytochrome c + 2 H+ (R09499, EC 1.8.2.3). Catalysed by sulfide dehydrogenase [flavocytochrome c] flavoprotein chain: ONR75_32045.
* 3'-Phosphoadenylyl sulfate => Adenylyl sulfate. 3'-Phosphoadenylyl sulfate + H2O <=> Adenylyl sulfate + Orthophosphate (R00508, EC 3.1.3.7). Catalysed by 3'(2'), 5'-bisphosphate nucleotidase: ONR75_10460.
* Sulfite => Sulfate. Sulfite + H2O + 2 Ferricytochrome c <=> Sulfate + 2 Ferrocytochrome c + 2 H+ (R00528, EC 1.8.2.1). Catalysed by sulfite dehydrogenase (cytochrome) subunit B: ONR75_28295; sulfite dehydrogenase (cytochrome) subunit A: ONR75_28290.
* Hydrogen sulfide => Polysulfide. n Hydrogen sulfide + n Quinone <=> Polysulfide + n Hydroquinone (R10152, EC 1.8.5.4). Catalysed by sulfide:quinone oxidoreductase: ONR75_18005.
* Methanethiol => Dimethyl sulfide. S-Adenosyl-L-methionine + Methanethiol <=> S-Adenosyl-L-homocysteine + Dimethyl sulfide (R11546, EC 2.1.1.334). Catalysed by methanethiol S-methyltransferase: ONR75_12020.
* Thiosulfate => Sulfite. Thiosulfate + Cyanide ion <=> Sulfite + Thiocyanate (R01931, EC 2.8.1.1). Catalysed by thiosulfate/3-mercaptopyruvate sulfurtransferase: ONR75_02445, ONR75_06140, sseA (ONR75_28065).
* L-Homoserine => O-Succinyl-L-homoserine. Succinyl-CoA + L-Homoserine <=> CoA + O-Succinyl-L-homoserine (R01777, EC 2.3.1.46). Catalysed by homoserine O-acetyltransferase/O-succinyltransferase: ONR75_05620, ONR75_10670, ONR75_27975.
* Alkanesulfonate => Sulfite. Alkanesulfonate + Reduced FMN + Oxygen <=> Aldehyde + FMN + Sulfite + H2O (R07210, EC 1.14.14.5). Catalysed by alkanesulfonate monooxygenase: ONR75_21860.
* Methanesulfonic acid => Sulfite. Methanesulfonic acid + Reduced FMN + Oxygen <=> FMN + Sulfite + H2O + Formaldehyde (R10206, EC 1.14.14.34, 1.14.14.5). Catalysed by alkanesulfonate monooxygenase: ONR75_21860.

Other genes on the map:
* ONR75_27150: sulfate ABC transporter ATP-binding protein [K02045; EC 7.3.2.3]
* cysT (ONR75_27160): sulfate/thiosulfate transport system permease protein [K02046]
* ONR75_02660: sulfonate ABC transporter substrate-binding protein [K15553]
* ONR75_21635: ABC transporter substrate-binding protein [K15553]
* ONR75_01000: ABC transporter ATP-binding protein [K15555; EC 7.6.2.14]
* ONR75_02675: ATP-binding cassette domain-containing protein [K15555; EC 7.6.2.14]
* ONR75_03595: ABC transporter ATP-binding protein [K15555; EC 7.6.2.14]
* ONR75_21645: ATP-binding cassette domain-containing protein [K15555; EC 7.6.2.14]
* ONR75_21850: ABC transporter ATP-binding protein [K15555; EC 7.6.2.14]
* ONR75_27825: ABC transporter ATP-binding protein [K15555; EC 7.6.2.14]

Modules complete in this genome:
* Cysteine biosynthesis, serine => cysteine (M00021)
* Assimilatory sulfate reduction, sulfate => H2S (M00176)
* Sulfur oxidation, SOX system, thiosulfate => sulfate (M00595)
